One subsystem of blankName (saracardoso/Metabolic_Models), a genome-scale metabolic model of Homo sapiens: 56 reactions and 3 genes.

reaction | equation | compartment | EC | gene rule | PMID
MAR02591 | CoA + O-acetylcarnitine → acetyl-CoA + L-carnitine | cytosol | 2.3.1.21 | CPT1A or CPT1C or CPT1B | 14598172, 2351134, 6361812, 8132483 Closed in the default model.
MAR00159 | butyryl-CoA + L-carnitine ⇌ CoA + O-butanoylcarnitine | cytosol | 2.3.1.21 | CPT1A or CPT1C or CPT1B | 12133002, 4475632, 5810070
MAR02599 | CoA + malonyl-carnitin ⇌ L-carnitine + malonyl-CoA | cytosol | 2.3.1.21 | CPT1A or CPT1C or CPT1B | 1735445, 1988962, 2355017, 6361812, 7892212
MAR02605 | CoA + tridecanoylcarnitine ⇌ L-carnitine + tridecanoyl-CoA | cytosol | 2.3.1.21 | CPT1A or CPT1C or CPT1B | -
MAR02611 | (9E)-tetradecenoyl-CoA + L-carnitine ⇌ CoA + tetradecenoylcarnitine(5) | cytosol | 2.3.1.21 | CPT1A or CPT1C or CPT1B | -
MAR02614 | (7Z)-tetradecenoyl-CoA + L-carnitine ⇌ CoA + tetradecenoylcarnitine(7) | cytosol | 2.3.1.21 | CPT1A or CPT1C or CPT1B | -
MAR02620 | 5-tetradecenoyl-CoA + L-carnitine → CoA + tetradecenoylcarnitine(9) | cytosol | 2.3.1.21 | CPT1A or CPT1C or CPT1B | - Closed in the default model.
MAR02623 | CoA + pentadecanoylcarnitine ⇌ L-carnitine + pentadecanoyl-CoA | cytosol | 2.3.1.21 | CPT1A or CPT1C or CPT1B | -
MAR02633 | 7-hexadecenoyl-CoA + L-carnitine → CoA + hexadecenoylcarnitine(9) | cytosol | 2.3.1.21 | CPT1A or CPT1C or CPT1B | - Closed in the default model.
MAR02636 | CoA + palmitoleoyl-carnitine ⇌ L-carnitine + palmitoleoyl-CoA | cytosol | 2.3.1.21 | CPT1A or CPT1C or CPT1B | 1735445, 1988962, 2355017, 6361812, 7892212
MAR02642 | CoA + heptadecanoylcarnitine ⇌ heptadecanoyl-CoA + L-carnitine | cytosol | 2.3.1.21 | CPT1A or CPT1C or CPT1B | -
MAR02648 | (10Z)-heptadecenoyl-CoA + L-carnitine ⇌ CoA + heptadecenoylcarnitine(7) | cytosol | 2.3.1.21 | CPT1A or CPT1C or CPT1B | -
MAR02651 | 9-heptadecenoyl-CoA + L-carnitine ⇌ CoA + heptadecenoylcarnitine(8) | cytosol | 2.3.1.21 | CPT1A or CPT1C or CPT1B | -
MAR02654 | CoA + stearoylcarnitine ⇌ L-carnitine + stearoyl-CoA | cytosol | 2.3.1.21 | CPT1A or CPT1C or CPT1B | -
MAR02657 | (13Z)-octadecenoyl-CoA + L-carnitine → CoA + octadecenoylcarnitine(5) | cytosol | 2.3.1.21 | CPT1A or CPT1C or CPT1B | - Closed in the default model.
MAR02660 | CoA + octadecenoylcarnitine(7) ⇌ cis-vaccenoyl-CoA + L-carnitine | cytosol | 2.3.1.21 | CPT1A or CPT1C or CPT1B | -
MAR02663 | CoA + L-oleoylcarnitine ⇌ L-carnitine + oleoyl-CoA | cytosol | 2.3.1.21 | CPT1A or CPT1C or CPT1B | 1735445, 1988962, 2355017, 6361812, 7892212
MAR02666 | (9E)-octadecenoyl-CoA + L-carnitine → (9E)-octadecenoylcarnitine + CoA | cytosol | 2.3.1.21 | CPT1A or CPT1C or CPT1B | - Closed in the default model.
MAR02669 | (7Z)-octadecenoyl-CoA + L-carnitine ⇌ CoA + octadecenoylcarnitine(11) | cytosol | 2.3.1.21 | CPT1A or CPT1C or CPT1B | -
MAR02672 | (6Z,9Z)-octadecadienoyl-CoA + L-carnitine → (6Z,9Z)-octadecadienoylcarnitine + CoA | cytosol | 2.3.1.21 | CPT1A or CPT1C or CPT1B | - Closed in the default model.
MAR02675 | CoA + nonadecanoylcarnitine ⇌ L-carnitine + nonadecanoyl-CoA | cytosol | 2.3.1.21 | CPT1A or CPT1C or CPT1B | -
MAR02678 | CoA + eicosanoylcarnitine ⇌ eicosanoyl-CoA + L-carnitine | cytosol | 2.3.1.21 | CPT1A or CPT1C or CPT1B | -
MAR02681 | (13Z)-eicosenoyl-CoA + L-carnitine ⇌ CoA + eicosenoylcarnitine(7) | cytosol | 2.3.1.21 | CPT1A or CPT1C or CPT1B | -
MAR02684 | (11Z)-eicosenoyl-CoA + L-carnitine ⇌ CoA + eicosenoylcarnitine(9) | cytosol | 2.3.1.21 | CPT1A or CPT1C or CPT1B | -
MAR02687 | 9-eicosenoyl-CoA + L-carnitine ⇌ CoA + eicosenoylcarnitine(11) | cytosol | 2.3.1.21 | CPT1A or CPT1C or CPT1B | -
MAR02690 | (8Z,11Z)-eicosadienoyl-CoA + L-carnitine ⇌ (8Z,11Z)-eicosadienoylcarnitine + CoA | cytosol | 2.3.1.21 | CPT1A or CPT1C or CPT1B | -
MAR02693 | (5Z,8Z,11Z)-eicosatrienoyl-CoA + L-carnitine ⇌ (5Z,8Z,11Z)-eicosatrienoylcarnitine + CoA | cytosol | 2.3.1.21 | CPT1A or CPT1C or CPT1B | -
MAR02699 | CoA + heneicosanoylcarnitine ⇌ heneicosanoyl-CoA + L-carnitine | cytosol | 2.3.1.21 | CPT1A or CPT1C or CPT1B | -
MAR02702 | CoA + docosanoylcarnitine ⇌ docosanoyl-CoA + L-carnitine | cytosol | 2.3.1.21 | CPT1A or CPT1C or CPT1B | -
MAR02705 | (13Z)-docosenoyl-CoA + L-carnitine ⇌ CoA + docosenoylcarnitine | cytosol | 2.3.1.21 | CPT1A or CPT1C or CPT1B | -
MAR02708 | (11Z)-docosenoyl-CoA + L-carnitine ⇌ CoA + docosenoylcarnitine(11) | cytosol | 2.3.1.21 | CPT1A or CPT1C or CPT1B | -
MAR02711 | CoA + octadecatrienoylcarnitine ⇌ L-carnitine + linolenoyl-CoA | cytosol | 2.3.1.21 | CPT1A or CPT1C or CPT1B | -
MAR02714 | (6Z,9Z,12Z,15Z)-octadecatetraenoyl-CoA + L-carnitine ⇌ (6Z,9Z,12Z,15Z)-octadecatetraenoylcarnitine + CoA | cytosol | 2.3.1.21 | CPT1A or CPT1C or CPT1B | -
MAR02717 | (8Z,11Z,14Z,17Z)-eicosatetraenoyl-CoA + L-carnitine ⇌ (8Z,11Z,14Z,17Z)-eicosatetraenoylcarnitine + CoA | cytosol | 2.3.1.21 | CPT1A or CPT1C or CPT1B | -
MAR02720 | (5Z,8Z,11Z,14Z,17Z)-eicosapentaenoyl-CoA + L-carnitine ⇌ (5Z,8Z,11Z,14Z,17Z)-eicosapentaenoylcarnitine + CoA | cytosol | 2.3.1.21 | CPT1A or CPT1C or CPT1B | -
MAR02726 | (7Z,10Z,13Z,16Z,19Z)-docosapentaenoyl-CoA + L-carnitine ⇌ (7Z,10Z,13Z,16Z,19Z)-docosapentaenoylcarnitine + CoA | cytosol | 2.3.1.21 | CPT1A or CPT1C or CPT1B | -
MAR02730 | (4Z,7Z,10Z,13Z,16Z,19Z)-docosahexaenoyl-CoA + L-carnitine ⇌ CoA + docosahexaenoylcarnitine | cytosol | 2.3.1.21 | CPT1A or CPT1C or CPT1B | -
MAR02733 | (11Z,14Z,17Z)-eicosatrienoyl-CoA + L-carnitine ⇌ (11Z,14Z,17Z)-eicosatrienoylcarnitine + CoA | cytosol | 2.3.1.21 | CPT1A or CPT1C or CPT1B | -
MAR02736 | 13,16,19-docosatrienoyl-CoA + L-carnitine ⇌ 13,16,19-docosatrienoylcarnitine + CoA | cytosol | 2.3.1.21 | CPT1A or CPT1C or CPT1B | -
MAR02739 | 10,13,16,19-docosatetraenoyl-CoA + L-carnitine ⇌ 10,13,16,19-docosatetraenoylcarnitine + CoA | cytosol | 2.3.1.21 | CPT1A or CPT1C or CPT1B | -
MAR02746 | CoA + gamma-linolenoylcarnitine ⇌ gamma-linolenoyl-CoA + L-carnitine | cytosol | 2.3.1.21 | CPT1A or CPT1C or CPT1B | -
MAR02752 | CoA + eicosatrienoylcarnitine ⇌ dihomo-gamma-linolenoyl-CoA + L-carnitine | cytosol | 2.3.1.21 | CPT1A or CPT1C or CPT1B | -
MAR02755 | arachidonyl-carnitine + CoA ⇌ arachidonyl-CoA + L-carnitine | cytosol | 2.3.1.21 | CPT1A or CPT1C or CPT1B | 1735445, 1988962, 2355017, 6361812, 7892212
MAR02759 | (7Z,10Z,13Z,16Z)-docosatetraenoyl-CoA + L-carnitine ⇌ CoA + ocosatetraenoylcarnitine | cytosol | 2.3.1.21 | CPT1A or CPT1C or CPT1B | -
MAR02762 | (4Z,7Z,10Z,13Z,16Z)-docosapentaenoyl-CoA + L-carnitine ⇌ (4Z,7Z,10Z,13Z,16Z)-docosapentaenoylcarnitine + CoA | cytosol | 2.3.1.21 | CPT1A or CPT1C or CPT1B | -
MAR02768 | (11Z,14Z)-eicosadienoyl-CoA + L-carnitine ⇌ CoA + eicosadienoylcarnitine | cytosol | 2.3.1.21 | CPT1A or CPT1C or CPT1B | -
MAR02771 | (13Z,16Z)-docosadienoyl-CoA + L-carnitine ⇌ (13Z,16Z)-docosadienoylcarnitine + CoA + H+ | cytosol | 2.3.1.21 | CPT1A or CPT1C or CPT1B | -
MAR02774 | 10,13,16-docosatrienoyl-CoA + L-carnitine ⇌ 10,13,16-docosatrienoylcarnitine + CoA | cytosol | 2.3.1.21 | CPT1A or CPT1C or CPT1B | -
MAR02877 | 12,15,18,21-tetracosatetraenoyl-CoA + L-carnitine ⇌ 12,15,18,21-tetracosatetraenoylcarnitine + CoA | cytosol | 2.3.1.21 | CPT1A or CPT1C or CPT1B | -
MAR03032 | CoA + L-octanoylcarnitine ⇌ L-carnitine + octanoyl-CoA | cytosol | 2.3.1.21 | CPT1A or CPT1C or CPT1B | 1735445, 1988962, 2355017, 6361812, 7892212
MAR03521 | 4(R),8-dimethyl-nonanoyl-CoA + L-carnitine ⇌ 4,8-dimethylnonanoylcarnitine + CoA | cytosol | - | - | -
MAR02594 | CoA + O-propanoylcarnitine → L-carnitine + propanoyl-CoA | cytosol | 2.3.1.21 | CPT1A or CPT1C or CPT1B | 12133002, 4475632, 5810070 Closed in the default model.
MAR02602 | CoA + dodecanoylcarnitine → lauroyl-CoA + L-carnitine | cytosol | 2.3.1.21 | CPT1A or CPT1C or CPT1B | - Closed in the default model.
MAR02608 | CoA + tetradecanoylcarnitine → L-carnitine + myristoyl-CoA | cytosol | 2.3.1.21 | CPT1A or CPT1C or CPT1B | - Closed in the default model.
MAR02626 | CoA + L-palmitoylcarnitine → L-carnitine + palmitoyl-CoA | cytosol | 2.3.1.21 | CPT1A or CPT1C or CPT1B | 1735445, 1988962, 2355017, 6361812, 7892212, 14517221, 9691089, 11790793, 14711372, 11356169, 9344464 Closed in the default model.
MAR02742 | CoA + linoleic-carnitine → L-carnitine + linoleoyl-CoA | cytosol | 2.3.1.21 | CPT1A or CPT1C or CPT1B | 1735445, 1988962, 2355017, 6361812, 7892212 Closed in the default model.

Genes: CPT1A, CPT1C, CPT1B

Subsystem: Carnitine shuttle (cytosolic)